One subsystem of Lactobacillus acidophilus CFH (Tjmoutinho/Lactobacillus), a genome-scale metabolic model of Lactobacillus acidophilus CFH: 5 reactions and 6 genes.
The model file names no subsystems; reactions are grouped by the subsystem or pathway that their identifiers have in BiGG, VMH, KEGG or MetaCyc, so a group may be only a fragment of its pathway.

1. Methylthioadenosine methylthioribohydrolase, EC 3.2.2.16, 3.2.2.9
   H2O + 5-Methylthioadenosine <-> Adenine + 5-Methylthio-D-ribose  (cytosol)
   Genes: 1421011_._3_._peg_._1096 and 1421011_._3_._peg_._1096

2. S-Adenosyl-L-homocysteine homocysteinylribohydrolase, EC 3.2.2.9
   H2O + S-Adenosyl-homocysteine <-> Adenine + S-Ribosylhomocysteine  (cytosol)
   Genes: 1421011_._3_._peg_._1096 and 1421011_._3_._peg_._1096

3. L-Cysteine hydrogen-sulfide-lyase (deaminating; pyruvate-forming), EC 4.1.99.1, 4.4.1.1, 4.4.1.28
   H2O + L-Cysteine -> NH3 + Pyruvate + H+ + H2S  (cytosol)
   Genes: 1421011_._3_._peg_._1077 or 1421011_._3_._peg_._870

4. ATP:L-methionine S-adenosyltransferase, EC 2.5.1.6
   H2O + ATP + L-Methionine -> Phosphate + PPi + S-Adenosyl-L-methionine + H+  (cytosol)
   Genes: 1421011_._3_._peg_._949

5. 3-Mercaptolactate:NAD+ oxidoreductase, EC 1.1.1.27
   NAD + 3-Mercaptolactate <-> NADH + H+ + Mercaptopyruvate  (cytosol)
   Genes: 1421011_._3_._peg_._763 or 1421011_._3_._peg_._861

Genes: 1421011_._3_._peg_._1096, 1421011_._3_._peg_._1077, 1421011_._3_._peg_._870, 1421011_._3_._peg_._949, 1421011_._3_._peg_._763, 1421011_._3_._peg_._861

Subsystem: Cysteine and methionine metabolism